One subsystem of 1538463.5 (emmamglass/ProbioticsAndWomensHealth), a genome-scale metabolic model of Nocardia donostiensis: 3 reactions and 4 genes.
The model file names no subsystems; reactions are grouped by the subsystem or pathway that their identifiers have in BiGG, VMH, KEGG or MetaCyc, so a group may be only a fragment of its pathway.
The model names genes by KEGG entries, such as vir:X953_15095. These are probably homologs, not this organism's own genes.

- Sulfatide + H2O <=> Cerebroside + Sulfate + H+ in the cytosol. Sulfatide sulfohydrolase (EC 3.1.6.1, 3.1.6.8), encoded by vir:X953_15095.
- Glucocerebroside + H2O <=> Ceramide + ALPHA-D-GLUCOSE in the cytosol. D-Glucosyl-N-acylsphingosine glucohydrolase (EC 3.2.1.45), encoded by mprt:ET475_04970.
- Ceramide + H2O <=> Sphingoid + Fatty acid in the cytosol. N-Acylsphingosine amidohydrolase (EC 3.5.1.23), encoded by nfr:ERS450000_03561 or ncy:NOCYR_0651.

Genes: nfr:ERS450000_03561, ncy:NOCYR_0651, vir:X953_15095, mprt:ET475_04970

Subsystem: Sphingolipid metabolism